# Phosphatidylcholine biosynthesis PC(10:0/26:1(11Z)) (PW002948)

Organism: Saccharomyces cerevisiae S288C
Source: YMDB

## Reactions of these enzymes among the pathway's metabolites
1. PE(10:0/26:1(11Z)) + S-Adenosylmethionine => PE-NMe(10:0/26:1(11Z)) + Hydrogen Ion + S-Adenosylhomocysteine; enzyme: Phosphatidylethanolamine N-methyltransferase (PEM1)
2. PE-NMe(10:0/26:1(11Z)) + S-Adenosylmethionine => PE-NMe2(10:0/26:1(11Z)) + S-Adenosylhomocysteine + Hydrogen Ion; enzyme: Methylene-fatty-acyl-phospholipid synthase (OPI3)
3. PE-NMe2(10:0/26:1(11Z)) + S-Adenosylmethionine => S-Adenosylhomocysteine + Hydrogen Ion + PC(10:0/26:1(11Z)); enzyme: Methylene-fatty-acyl-phospholipid synthase (OPI3)
4. PE-NMe(10:0/26:1(11Z)) + S-Adenosyl-L-methionine => PE-NMe2(10:0/26:1(11Z)) + S-Adenosylhomocysteine + hydron; enzyme: Methylene-fatty-acyl-phospholipid synthase (OPI3)
5. PE(10:0/26:1(11Z)) + S-Adenosyl-L-methionine => PE-NMe(10:0/26:1(11Z)) + hydron + S-Adenosylhomocysteine; enzyme: Phosphatidylethanolamine N-methyltransferase (PEM1)

## Proteins
Phosphatidylethanolamine N-methyltransferase (PEM1, YGR157W, P05374); Methylene-fatty-acyl-phospholipid synthase (OPI3, YJR073C, P05375)

## Metabolites
S-Adenosylhomocysteine; S-Adenosylmethionine; S-Adenosyl-L-methionine; hydron; PA(16:0/16:1(9Z)); PC(10:0/26:1(11Z)); PE-NMe2(10:0/26:1(11Z)); PE-NMe(10:0/26:1(11Z)); PE(10:0/26:1(11Z))